One subsystem of AGORA2 Salmonella enterica subsp enterica serovar Typhi str BL196, a genome-scale metabolic model of Salmonella enterica subsp enterica serovar Typhi str BL196, version 2.01: 29 reactions and 36 genes.

1. Methyltransferase, EC 2.1.1.-
   5 Methyltetrahydropteroyltri L glutamate + S-Adenosyl-L-homocysteine + H+ ⇌ S-Adenosyl-L-methionine + Tetrahydropteroyltri L glutamate  (cytosol)
   Genes: WP_000154198.1 or STBL196_RS0112975

2. S-adenosyl-L-methionine:S-adenosyl-L-methionine 3-amino-3-carboxypropyltransferase
   3 S-Adenosyl-L-methionine ⇌ 3 5-Methylthioadenosine + 4 H+ + Nicotianamine  (cytosol)
   Genes: WP_000097876.1 or STBL196_RS0123980

3. Adenosylhomocysteinase, EC 3.3.1.1
   S-Adenosyl-L-homocysteine + H2O ⇌ Adenosine + L-homocysteine  (cytosol)
   Genes: WP_001007162.1

4. Cystathionine Beta-Synthase, EC 4.2.1.22
   L-homocysteine + L-serine → L-cystathionine + H2O  (cytosol)
   Genes: 1156917.3.4748_5.peg

5. cystathionine b-lyase, EC 4.4.1.8
   L-cystathionine + H2O → L-homocysteine + Ammonium + Pyruvate  (cytosol)
   Genes: WP_000130268.1 or STBL196_RS0111335

6. Methionine Synthase, EC 2.1.1.13
   5-Methyltetrahydrofolate + L-homocysteine → H+ + L-methionine + 5,6,7,8-Tetrahydrofolate  (cytosol)
   Genes: 1156917.3.4109.peg

7. Methionine Adenosyltransferase, EC 2.5.1.6
   ATP + H2O + L-methionine → S-Adenosyl-L-methionine + phosphate + Diphosphate  (cytosol)
   Genes: STBL196_RS0109280

8. methionine g lyase, EC 4.4.1.11
   H2O + L-methionine → 2-Oxobutanoate + Methanethiol + Ammonium  (cytosol)
   Genes: STBL196_RS0109595

9. O-succinylhomoserine lyase (elimination), reversible, EC 4.2.99.9
   H2O + O-Succinyl-L-homoserine ⇌ 2-Oxobutanoate + H+ + Ammonium + Succinate  (cytosol)
   Genes: WP_000197208.1 or STBL196_RS0111205 or STBL196_RS0112815

10. O-succinylhomoserine lyase reversible, EC 4.2.99.9
   L-cysteine + O-Succinyl-L-homoserine ⇌ L-cystathionine + H+ + Succinate  (cytosol)
   Genes: WP_000197208.1 or STBL196_RS0111205 or STBL196_RS0112815

11. L-methionine methanethiol-lyase
   L-methionine ⇌ 2-Aminobut-2-enoate + Methanethiol  (cytosol)
   Genes: STBL196_RS0109595

12. L-methionine-S-oxide reductase, reversible, EC 1.8.4.13, 1.8.4.14
   L-Methionine Sulfoxide + Reduced thioredoxin ⇌ H2O + L-methionine + Oxidized thioredoxin  (cytosol)
   Genes: STBL196_RS0115815

13. cysteine synthase (Thiosulfate), EC 2.5.1.47
   O-Acetyl-L-serine + Reduced thioredoxin + thiosulfate(2-) ⇌ Acetate + L-cysteine + H+ + Sulfite + Oxidized thioredoxin  (cytosol)
   Genes: STBL196_RS0123980 or WP_000097876.1

14. Cysteine Desulfhydrase, EC 4.4.1.1
   L-cysteine + H2O → Hydrogen sulfide + Ammonium + Pyruvate  (cytosol)
   Genes: STBL196_RS0111335 or WP_000130268.1

15. cysteine synthase, EC 2.5.1.47
   O-Acetyl-L-serine + Hydrogen sulfide → Acetate + L-cysteine + H+  (cytosol)
   Genes: 1156917.3.4748_5.peg

16. Cysteine Transaminase, EC 2.6.1.1, 2.6.1.3
   2-Oxoglutarate + L-cysteine ⇌ L-glutamate + 3-mercaptopyruvate  (cytosol)
   Genes: WP_000612080.1

17. 2-keto-4-methylthiobutyrate transamination, EC 2.6.1.5, 2.6.1.57
   2-keto-4-methylthiobutyrate + L-glutamate → 2-Oxoglutarate + L-methionine  (cytosol)
   Genes: STBL196_RS0107230

18. 3-Mercaptopyruvate:Cyanide Sulfurtransferase, EC 2.8.1.2
   3-mercaptopyruvate + Sulfite → Pyruvate + thiosulfate(2-)  (cytosol)
   Genes: STBL196_RS0100840 or WP_000090724.1

19. 3-sulfolactate bisulfite-lyase
   3-Sulfolactate ⇌ H+ + Pyruvate + Sulfite  (cytosol)
   Genes: WP_001237787.1 or STBL196_RS0115695

20. 3-Mercaptolactate:NAD+ Oxidoreductase, EC 1.1.1.27
   3-Mercaptolactate + NAD+ ⇌ H+ + 3-mercaptopyruvate + NADH  (cytosol)
   Genes: STBL196_RS0102160

21. 3-Mercaptopyruvate Sulfurtransferase, EC 2.8.1.2
   hydrogen cyanide + 3-mercaptopyruvate → H+ + Pyruvate + thiocyanate  (cytosol)
   Genes: WP_000090724.1 or STBL196_RS0100840

22. O-Acetyl-L-homoserine succinate-lyase (adding cysteine), EC 2.5.1.48
   O-Acetyl-L-homoserine + L-cysteine → Acetate + L-cystathionine + H+  (cytosol)
   Genes: 1156917.3.2260.peg

23. 5 methyltetrahydropteroyltriglutamate homocysteine S methyltransferase, EC 2.1.1.14
   5 Methyltetrahydropteroyltri L glutamate + L-homocysteine → L-methionine + Tetrahydropteroyltri L glutamate  (cytosol)
   Genes: 1156917.3.2612_18.peg

24. S-adenosylhomocysteine nucleosidase reversible, EC 3.2.2.9
   S-Adenosyl-L-homocysteine + H2O ⇌ Adenine + S-Ribosyl-L-homocysteine  (cytosol)
   Genes: STBL196_RS0109120 and STBL196_RS0109120

25. S-ribosylhomocysteine cleavage enzyme, EC 4.4.1.21
   S-Ribosyl-L-homocysteine → 4,5-dihydroxy-2,3-pentanedione + L-homocysteine  (cytosol)
   Genes: STBL196_RS0121985 or WP_001130194.1

26. homoserine O-succinyltransferase, EC 2.3.1.46
   L-homoserine + Succinyl-CoA → CoA + O-Succinyl-L-homoserine  (cytosol)
   Genes: 1156917.3.4115.peg

27. RE3009C
   Phosphoadenosine phosphosulfate + Reduced thioredoxin → 2 H+ + adenosine 3,5-bismonophosphate(4-) + Sulfite + Oxidized thioredoxin  (cytosol)
   Genes: (STBL196_RS0102500 and unknown gene) or WP_000534681.1

28. Serine acetyltransferase (EC 2.3.1.30)
   Acetyl-CoA + L-serine → O-Acetyl-L-serine + CoA  (cytosol)
   Genes: 1156917.3.432_1.peg

29. L-Serine Ammonia-Lyase Ec:4.3.1.17
   L-serine → Ammonium + Pyruvate  (cytosol)
   Genes: WP_000622070.1 or ((STBL196_RS0111945 or STBL196_RS0106230 or STBL196_RS0102330 or STBL196_RS0102820) and (STBL196_RS0102820 or STBL196_RS0111945 or STBL196_RS0102330 or STBL196_RS0106230))

Subsystem: Methionine and cysteine metabolism